One subsystem of Smeli (Unsaif/metabolic_modelling_advancements), a genome-scale metabolic model of Sinorhizobium meliloti 1021: 21 reactions and 14 genes.
The model file names no subsystems; reactions are grouped by the subsystem or pathway that their identifiers have in BiGG, VMH, KEGG or MetaCyc, so a group may be only a fragment of its pathway.

reaction | equation | compartment | EC | gene rule | PMID
3-deoxy -D-manno-octulosonic -acid 8-phosphate synthase | D-Arabinose 5-phosphate + H2O + Phosphoenolpyruvate => 3-Deoxy-D-manno-octulosonate 8-phosphate + Phosphate | cytosol | 2.5.1.55 | NP_385548.1 | -
3-deoxy-manno-octulosonate-8-phosphatase | H2O + 3-Deoxy-D-manno-octulosonate 8-phosphate => 3-Deoxy-D-manno-2-octulosonate + Phosphate | cytosol | 3.1.3.45 | - | -
3-deoxy-manno-octulosonate cytidylyltransferase | CTP + 3-Deoxy-D-manno-2-octulosonate => CMP-3-deoxy-D-manno-octulosonate + Diphosphate | cytosol | 2.7.7.38 | NP_384329.1 | -
3-deoxy-D-manno-octulosonic acid transferase | CMP-3-deoxy-D-manno-octulosonate + 2,3,2'3'-Tetrakis(beta-hydroxymyristoyl)-D-glucosaminyl-1,6-beta-D-glucosamine 1,4'-bisphosphate => CMP + H+ + KDO-lipid IV(A) | cytosol | 2.4.99.12 | NP_384916.1 | -
3-deoxy-D-manno-octulosonic acid transferase | CMP-3-deoxy-D-manno-octulosonate + KDO-lipid IV(A) => CMP + H+ + KDO(2)-lipid IV(A) | cytosol | 2.4.99.13 | NP_384916.1 | -
Endotoxin Synthesis (lauroyl transferase) | Dodecanoyl-ACP (n-C12:0ACP) + KDO(2)-lipid IV(A) => Acyl carrier protein + KDO(2)-lipid IV(A) with laurate | cytosol | 2.3.1.241 | - | -
UDP-N-acetylglucosamine acyltransferase | (R)-3-Hydroxytetradecanoyl-[acyl-carrier protein] + UDP-N-acetyl-D-glucosamine <=> Acyl carrier protein + UDP-3-O-(3-hydroxytetradecanoyl)-N-acetylglucosamine | cytosol | 2.3.1.129 | NP_385611.1 or (NP_385249.1 and NP_385611.1) | -
UDP-3-O-acetylglucosamine deacetylase | H2O + UDP-3-O-(3-hydroxytetradecanoyl)-N-acetylglucosamine => Acetate + UDP-3-O-(3-hydroxytetradecanoyl)-D-glucosamine | cytosol | 3.5.1.108 | NP_386273.1 | -
UDP-3-O-(3-hydroxymyristoyl)glucosamine acyltransferase | (R)-3-Hydroxytetradecanoyl-[acyl-carrier protein] + UDP-3-O-(3-hydroxytetradecanoyl)-D-glucosamine => Acyl carrier protein + H+ + UDP-2,3-bis(3-hydroxytetradecanoyl)glucosamine | cytosol | 2.3.1.191 | NP_385609.1 | -
Lipid A disaccaride synthase | 2,3-Bis(3-hydroxytetradecanoyl)-beta-D-glucosaminyl 1-phosphate + UDP-2,3-bis(3-hydroxytetradecanoyl)glucosamine => H+ + Lipid A Disaccharide + UDP | cytosol | 2.4.1.182 | NP_385613.1 | -
Tetraacyldisaccharide 4'kinase | ATP + Lipid A Disaccharide => ADP + H+ + 2,3,2'3'-Tetrakis(beta-hydroxymyristoyl)-D-glucosaminyl-1,6-beta-D-glucosamine 1,4'-bisphosphate | cytosol | 2.7.1.130 | NP_384918.1 | -
UDP-sugar hydrolase | H2O + UDP-2,3-bis(3-hydroxytetradecanoyl)glucosamine => 2 H+ + 2,3-Bis(3-hydroxytetradecanoyl)-beta-D-glucosaminyl 1-phosphate + UMP | cytosol | 3.6.1.54 | NP_385942.1 | -
Endotoxin Synthesis (myristoyl transferase) | KDO(2)-lipid IV(A) with laurate + Myristoyl-ACP (n-C14:0ACP) => Acyl carrier protein + KDO(2)-lipid (A) | cytosol | 2.3.1.243 | NP_386043.1 | -
Lipid A transport via ABC system (periplasm) | ATP [cytosol] + H2O [cytosol] + KDO(2)-lipid (A) [cytosol] => ADP [cytosol] + H+ [cytosol] + Phosphate [cytosol] + KDO(2)-lipid (A) [periplasm] | several | - | NP_385226.1 or NP_437093.2 | -
Phosphoethanolamine transferase (c-C16:1) | KDO(2)-lipid (A) + Phosphatidylethanolamine (dihexadec-9enoyl, n-C16:1) => 1,2-Diacyl-sn-glycerol (dihexadec-9-enoyl, n-C16:1) + Phosphoethanolamine KDO(2)-lipid (A) | periplasm | - | NP_437417.1 | -
Phosphoethanolamine lipid A transport via vector (periplasm to extracellular) | Phosphoethanolamine KDO(2)-lipid (A) [periplasm] => Phosphoethanolamine KDO(2)-lipid (A) [extracellular space] | several | - | - | -
Phosphoethanolamine transferase (c-C16:1) | KDO(2)-lipid (A) + Phosphatidylethanolamine (dioctadec-11-enoyl, n-C18:1) => 1,2-Diacyl-sn-glycerol (dioctadec-11-enoyl, n-C18:1) + Phosphoethanolamine KDO(2)-lipid (A) | periplasm | - | NP_437417.1 | -
Endotoxin Synthesis (palmitoleoyl ACP) | Cis-hexadec-9-enoyl-[acyl-carrier protein] (n-C16:1) + KDO(2)-lipid IV(A) => Acyl carrier protein + KDO(2)-lipid IV(A) with palmitoleoyl | cytosol | - | - | -
Endotoxin Synthesis (myristoyl transferase) | KDO(2)-lipid IV(A) with palmitoleoyl + Myristoyl-ACP (n-C14:0ACP) => Acyl carrier protein + Cold adapted KDO(2)-lipid (A) | cytosol | - | NP_386043.1 | -
Lipid (cold) A transport via ABC system (periplasm) | ATP [cytosol] + H2O [cytosol] + Cold adapted KDO(2)-lipid (A) [cytosol] => ADP [cytosol] + H+ [cytosol] + Phosphate [cytosol] + Cold adapted KDO(2)-lipid (A) [periplasm] | several | - | NP_385226.1 or NP_437093.2 | -
Cold lipid A transport via vector (periplasm to extracellular) | Cold adapted KDO(2)-lipid (A) [periplasm] => Cold adapted KDO(2)-lipid (A) [extracellular space] | several | - | - | -

Genes: NP_386043.1, NP_384329.1, NP_385548.1, NP_385226.1, NP_437093.2, NP_385613.1, NP_384916.1, NP_437417.1, NP_384918.1, NP_385609.1, NP_385611.1, NP_385249.1, NP_386273.1, NP_385942.1

Subsystem: Lipopolysaccharide Biosynthesis / Recycling